Clostridium_39 (cgj-tang/MAMBO_MCMC_run): beta-Alanine metabolism
Organism: Clostridium ljungdahlii
3 reactions and 2 genes.
The model file names no subsystems; reactions are grouped by the subsystem or pathway that their identifiers have in BiGG, VMH, KEGG or MetaCyc, so a group may be only a fragment of its pathway.

1. beta alanyl CoA ammonia lyase acryloyl CoA forming (rxn02182_c0), EC 4.3.1.6
   beta-Alanyl-CoA <-> NH3 + Acrylyl-CoA  (cytosol_0)
   Genes: fig|1538.8.peg.637

2. L aspartate 1 carboxy lyase beta alanine forming (rxn00346_c0), EC 4.1.1.11, 4.1.1.15
   L-Aspartate + H+ -> CO2 + beta-Alanine  (cytosol_0)
   Genes: fig|1538.8.peg.3468

3. Pantoate beta alanine ligase AMP forming (rxn01791_c0), EC 6.3.2.1
   ATP + beta-Alanine + Pantoate -> PPi + AMP + 2 H+ + PAN  (cytosol_0)
   Genes: unknown gene

Genes: fig|1538.8.peg.637, fig|1538.8.peg.3468